One subsystem of Path2Models BMID000000142278, a genome-scale metabolic model of Amphibacillus xylanus (strain ATCC 51415 / DSM 6626 / JCM 7361 / LMG 17667 / NBRC 15112 / Ep01): 6 reactions and 9 genes.
The model assigns no subsystems; reactions are grouped by the KEGG pathway of their KEGG reaction, so a group may be only a fragment of its pathway. Arrows are two-way because the pipeline did not curate directions.

1. Acetyl-CoA:acetyl-CoA C-acetyltransferase, EC 2.3.1.16, 2.3.1.9
   CoA + acetoacetyl-CoA(4-) <=> 2 acetyl-CoA(4-)  (intracellular)
   Genes: AXY_13160
   KEGG R00238

2. Acetyl-CoA:carbon-dioxide ligase (ADP-forming), EC 6.4.1.2
   H(+) + malonyl-CoA(5-) + ADP + phosphate <=> acetyl-CoA(4-) + ATP + bicarbonate  (intracellular)
   Genes: AXY_09280 or AXY_09290 or AXY_11710 or AXY_11720
   KEGG R00742

3. glycerone-phosphate phosphate-lyase (methylglyoxal-forming), EC 4.2.3.3
   methylglyoxal + phosphate <=> glycerone phosphate  (intracellular)
   Genes: AXY_12570
   KEGG R01016

4. ATP:propanoate phosphotransferase, EC 2.7.2.1, 2.7.2.15
   ATP + propionate <=> propanoyl phosphate + ADP  (intracellular)
   Genes: AXY_09200
   KEGG R01353

5. propanoyl-CoA:phosphate propanoyltransferase, EC 2.3.1.8, 2.3.1.n10
   CoA + propanoyl phosphate <=> propionyl-CoA(4-) + phosphate  (intracellular)
   Genes: AXY_20770
   KEGG R00921

6. propanoyl-CoA:formate C-propanoyltransferase, EC 2.3.1.54
   formate + propionyl-CoA(4-) <=> CoA + 2-oxobutanoate  (intracellular)
   Genes: AXY_03030
   KEGG R06987

Subsystem: Propanoate metabolism